Citric Acid Cycle in Nigerium massiliense SIT5
Subsystem of EMBL GEMs Nigerium massiliense SIT5, a genome-scale metabolic model of Nigerium massiliense SIT5. It holds 9 reactions and 11 genes.
The model file names no subsystems; reactions are grouped by the subsystem or pathway that their identifiers have in BiGG, VMH, KEGG or MetaCyc, so a group may be only a fragment of its pathway.

reaction | equation | compartment | EC | gene rule | PMID
FUM: Fumarase | Fumarate + H2O <=> L-Malate | cytosol | 4.2.1.2 | WP_040162409.1 | -
MDH: Malate dehydrogenase | L-Malate + NAD+ <=> H+ + NADH + Oxaloacetate | cytosol | 1.1.1.37 | WP_040157599.1 or WP_040158733.1 | -
CS: Citrate synthase | Acetyl-CoA + H2O + Oxaloacetate => Citrate + CoA + H+ | cytosol | 2.3.3.3 | WP_040159235.1 | -
ACONT: Aconitase | Citrate <=> Isocitrate | cytosol | 4.2.1.3 | WP_040160879.1 | -
ICDHyr: Isocitrate dehydrogenase (NADP) | Isocitrate + NADP+ <=> 2-Oxoglutarate + CO2 + NADPH | cytosol | 1.1.1.42 | WP_040157588.1 or WP_040158859.1 | -
OXGDC: 2 oxoglutarate decarboxylase | 2-Oxoglutarate + H+ => CO2 + Succinic semialdehyde | cytosol | 4.1.1.71 | WP_082034584.1 | -
MDH2: Malate dehydrogenase (ubiquinone 8 as acceptor) | L-Malate + Ubiquinone-8 => Oxaloacetate + Ubiquinol-8 | cytosol | - | WP_072041948.1 | -
MDH3: Malate dehydrogenase (menaquinone 8 as acceptor) | L-Malate + Menaquinone 8 => Menaquinol 8 + Oxaloacetate | cytosol | - | WP_072041948.1 | -
SUCOAS: Succinyl-CoA synthetase (ADP-forming) | ATP + CoA + Succinate <=> ADP + Phosphate + Succinyl-CoA | cytosol | 6.2.1.5 | WP_040157664.1 and WP_040157665.1 | -

Genes: WP_040160879.1, WP_040159235.1, WP_040162409.1, WP_040157588.1, WP_040158859.1, WP_040157599.1, WP_040158733.1, WP_072041948.1, WP_082034584.1, WP_040157664.1, WP_040157665.1